Shewanella_baltica_S30_bc25__testmultiplegenomes_RAST_fbamodel_SEED_model (TheMEMOLab/SalmonMicrobialGenomeAtlas_SMGA): Pyrimidine metabolism
Organism: Shewanella baltica
69 reactions and 36 genes.
The model file names no subsystems; reactions are grouped by the subsystem or pathway that their identifiers have in BiGG, VMH, KEGG or MetaCyc, so a group may be only a fragment of its pathway.

reaction | equation | compartment | EC | gene rule | PMID
ATP:CMP phosphotransferase | ATP + CMP + H+ ⇌ ADP + CDP | cytosol_0 | 2.7.4.14, 2.7.4.25 | Shewanella_baltica_S30_bc25__testmultiplegenomes.RAST.CDS.2315 | -
CDP phosphohydrolase | H2O + CDP → Phosphate + CMP + 2 H+ | cytosol_0 | 3.6.1.5, 3.6.1.6 | Shewanella_baltica_S30_bc25__testmultiplegenomes.RAST.CDS.43 | -
2'-Deoxycytidine diphosphate:oxidized-thioredoxin 2'-oxidoreductase | CDP + trdrd → H2O + dCDP + trdox | cytosol_0 | 1.17.4.1 | Shewanella_baltica_S30_bc25__testmultiplegenomes.RAST.CDS.2328 or Shewanella_baltica_S30_bc25__testmultiplegenomes.RAST.CDS.2327 | -
ATP dCDP phosphotransferase | ATP + dCDP ⇌ ADP + dCTP | cytosol_0 | 2.7.4.6 | Shewanella_baltica_S30_bc25__testmultiplegenomes.RAST.CDS.2424 | -
dCTP:cytidine 5'-phosphotransferase | dCTP + Cytidine ⇌ CMP + H+ + dCDP | cytosol_0 | 2.7.1.48 | Shewanella_baltica_S30_bc25__testmultiplegenomes.RAST.CDS.2512 | -
ATP dCMP phosphotransferase | ATP + H+ + dCMP ⇌ ADP + dCDP | cytosol_0 | 2.7.4.14, 2.7.4.25 | Shewanella_baltica_S30_bc25__testmultiplegenomes.RAST.CDS.2315 | -
dCTP:uridine 5'-phosphotransferase | H+ + UMP + dCDP → Uridine + dCTP | cytosol_0 | 2.7.1.48 | Shewanella_baltica_S30_bc25__testmultiplegenomes.RAST.CDS.2512 | -
dATP:uridine 5'-phosphotransferase | dATP + Uridine ⇌ H+ + UMP + dADP | cytosol_0 | 2.7.1.48 | Shewanella_baltica_S30_bc25__testmultiplegenomes.RAST.CDS.2512 | -
Uridine 5'-monophosphate phosphohydrolase | H2O + UMP → Phosphate + Uridine | cytosol_0 | 3.1.3.5 | (Shewanella_baltica_S30_bc25__testmultiplegenomes.RAST.CDS.2668 or Shewanella_baltica_S30_bc25__testmultiplegenomes.RAST.CDS.1193) or (Shewanella_baltica_S30_bc25__testmultiplegenomes.RAST.CDS.3161 or Shewanella_baltica_S30_bc25__testmultiplegenomes.RAST.CDS.1778) or Shewanella_baltica_S30_bc25__testmultiplegenomes.RAST.CDS.1193 | -
dTTP:uridine 5'-phosphotransferase | Uridine + TTP → H+ + UMP + dTDP | cytosol_0 | 2.7.1.48 | Shewanella_baltica_S30_bc25__testmultiplegenomes.RAST.CDS.2512 | -
dGTP:uridine 5'-phosphotransferase | dGTP + Uridine ⇌ H+ + UMP + dGDP | cytosol_0 | 2.7.1.48 | Shewanella_baltica_S30_bc25__testmultiplegenomes.RAST.CDS.2512 | -
ATP UMP phosphotransferase | ATP + H+ + UMP ⇌ ADP + UDP | cytosol_0 | 2.7.4.14, 2.7.4.22, 2.7.4.4 | Shewanella_baltica_S30_bc25__testmultiplegenomes.RAST.CDS.3070 | -
dUTP:uridine 5'-phosphotransferase | H+ + UMP + dUDP → Uridine + dUTP | cytosol_0 | 2.7.1.48 | Shewanella_baltica_S30_bc25__testmultiplegenomes.RAST.CDS.2512 | -
UTP:uridine 5'-phosphotransferase | UTP + Uridine → UDP + H+ + UMP | cytosol_0 | 2.7.1.48 | Shewanella_baltica_S30_bc25__testmultiplegenomes.RAST.CDS.2512 | -
ITP:uridine 5'-phosphotransferase | H+ + IDP + UMP → ITP + Uridine | cytosol_0 | 2.7.1.48 | Shewanella_baltica_S30_bc25__testmultiplegenomes.RAST.CDS.2512 | -
ITP:cytidine 5'-phosphotransferase | ITP + Cytidine ⇌ CMP + H+ + IDP | cytosol_0 | 2.7.1.48 | Shewanella_baltica_S30_bc25__testmultiplegenomes.RAST.CDS.2512 | -
Uridine ribohydrolase | H2O + Uridine ⇌ Uracil + D-Ribose | cytosol_0 | 3.2.2.3, 3.2.2.8 | Shewanella_baltica_S30_bc25__testmultiplegenomes.RAST.CDS.739 | -
UMP diphosphate phospho alpha D ribosyltransferase | Uracil + PRPP → PPi + H+ + UMP | cytosol_0 | 2.4.2.9 | Shewanella_baltica_S30_bc25__testmultiplegenomes.RAST.CDS.2762 | -
Uridine phosphate alpha D ribosyltransferase | Phosphate + Uridine ⇌ Uracil + Ribose 1-phosphate | cytosol_0 | 2.4.2.2, 2.4.2.3 | Shewanella_baltica_S30_bc25__testmultiplegenomes.RAST.CDS.4104 | -
deoxyuridine:orthophosphate 2-deoxy-D-ribosyltransferase | Phosphate + Deoxyuridine ⇌ Uracil + deoxyribose-1-phosphate | cytosol_0 | 2.4.2.1, 2.4.2.23, 2.4.2.3 | Shewanella_baltica_S30_bc25__testmultiplegenomes.RAST.CDS.1106 | -
thymidine phosphate deoxy alpha D ribosyltransferase | Phosphate + Thymidine ⇌ Thymine + deoxyribose-1-phosphate | cytosol_0 | 2.4.2.2, 2.4.2.4 | Shewanella_baltica_S30_bc25__testmultiplegenomes.RAST.CDS.1104 | -
Cytidine ribohydrolase | H2O + Cytidine ⇌ D-Ribose + Cytosine | cytosol_0 | 3.2.2.3, 3.2.2.8 | Shewanella_baltica_S30_bc25__testmultiplegenomes.RAST.CDS.739 | -
Cytosine aminohydrolase | H2O + H+ + Cytosine → NH3 + Uracil | cytosol_0 | 3.5.4.1 | Shewanella_baltica_S30_bc25__testmultiplegenomes.RAST.CDS.3241 | -
Cytidine 5 monophosphate phosphoribohydrolase | H2O + CMP ⇌ ribose-5-phosphate + Cytosine | cytosol_0 | 3.2.2.10 | Shewanella_baltica_S30_bc25__testmultiplegenomes.RAST.CDS.1335 | -
dUTP:cytidine 5'-phosphotransferase | dUTP + Cytidine ⇌ CMP + H+ + dUDP | cytosol_0 | 2.7.1.48 | Shewanella_baltica_S30_bc25__testmultiplegenomes.RAST.CDS.2512 | -
ATP dUDP phosphotransferase | ATP + dUDP ⇌ ADP + dUTP | cytosol_0 | 2.7.4.6 | Shewanella_baltica_S30_bc25__testmultiplegenomes.RAST.CDS.2424 | -
dUTP nucleotidohydrolase | H2O + dUTP → PPi + 2 H+ + dUMP | cytosol_0 | 3.6.1.19, 3.6.1.23 | Shewanella_baltica_S30_bc25__testmultiplegenomes.RAST.CDS.4199 | -
ATP dUMP phosphotransferase | ATP + H+ + dUMP ⇌ ADP + dUDP | cytosol_0 | 2.7.4.4, 2.7.4.9 | Shewanella_baltica_S30_bc25__testmultiplegenomes.RAST.CDS.2508 | -
2 Deoxyuridine 5 monophosphate phosphohydrolase | H2O + dUMP → Phosphate + Deoxyuridine | cytosol_0 | 3.1.3.5 | Shewanella_baltica_S30_bc25__testmultiplegenomes.RAST.CDS.1193 or Shewanella_baltica_S30_bc25__testmultiplegenomes.RAST.CDS.1193 or (Shewanella_baltica_S30_bc25__testmultiplegenomes.RAST.CDS.3161 or Shewanella_baltica_S30_bc25__testmultiplegenomes.RAST.CDS.1778) or (Shewanella_baltica_S30_bc25__testmultiplegenomes.RAST.CDS.1193 or Shewanella_baltica_S30_bc25__testmultiplegenomes.RAST.CDS.2668) | -
ATP:deoxyuridine 5'-phosphotransferase | ATP + Deoxyuridine → ADP + H+ + dUMP | cytosol_0 | 2.7.1.21 | Shewanella_baltica_S30_bc25__testmultiplegenomes.RAST.CDS.1496 | -
5,10-Methylenetetrahydrofolate:dUMP C-methyltransferase | 5-10-Methylenetetrahydrofolate + dUMP → dTMP + Dihydrofolate | cytosol_0 | 2.1.1.45 | Shewanella_baltica_S30_bc25__testmultiplegenomes.RAST.CDS.3318 | -
Thymidylate 5'-phosphohydrolase | H2O + dTMP → Phosphate + Thymidine | cytosol_0 | 3.1.3.35, 3.1.3.5 | (Shewanella_baltica_S30_bc25__testmultiplegenomes.RAST.CDS.2668 or Shewanella_baltica_S30_bc25__testmultiplegenomes.RAST.CDS.1193) or (Shewanella_baltica_S30_bc25__testmultiplegenomes.RAST.CDS.1778 or Shewanella_baltica_S30_bc25__testmultiplegenomes.RAST.CDS.3161) or Shewanella_baltica_S30_bc25__testmultiplegenomes.RAST.CDS.1193 | -
ATP:thymidine 5'-phosphotransferase | ATP + Thymidine → ADP + H+ + dTMP | cytosol_0 | 2.7.1.21 | Shewanella_baltica_S30_bc25__testmultiplegenomes.RAST.CDS.1496 | -
ATP:dTMP phosphotransferase | ATP + H+ + dTMP ⇌ ADP + dTDP | cytosol_0 | 2.7.4.12, 2.7.4.13, 2.7.4.9 | Shewanella_baltica_S30_bc25__testmultiplegenomes.RAST.CDS.2508 | -
dCTP aminohydrolase | H2O + H+ + dCTP → NH3 + dUTP | cytosol_0 | 3.5.4.13 | Shewanella_baltica_S30_bc25__testmultiplegenomes.RAST.CDS.2511 | -
ATP 2 deoxy 5 hydroxymethylcytidine 5 diphosphate phosphotransferase | ATP + 2'-Deoxy-5-hydroxymethylcytidine-5'-diphosphate → ADP + 2'-Deoxy-5-hydroxymethylcytidine-5'-triphosphate | cytosol_0 | 2.7.4.6 | Shewanella_baltica_S30_bc25__testmultiplegenomes.RAST.CDS.2424 | -
2'-Deoxycytidine 5'-monophosphate phosphohydrolase | H2O + dCMP → Phosphate + Deoxycytidine | cytosol_0 | 3.1.3.-, 3.1.3.5 | Shewanella_baltica_S30_bc25__testmultiplegenomes.RAST.CDS.1193 or (Shewanella_baltica_S30_bc25__testmultiplegenomes.RAST.CDS.1778 or Shewanella_baltica_S30_bc25__testmultiplegenomes.RAST.CDS.3161) or (Shewanella_baltica_S30_bc25__testmultiplegenomes.RAST.CDS.2668 or Shewanella_baltica_S30_bc25__testmultiplegenomes.RAST.CDS.1193) | -
Deoxycytidine aminohydrolase | H2O + H+ + Deoxycytidine → NH3 + Deoxyuridine | cytosol_0 | 3.5.4.14, 3.5.4.5 | Shewanella_baltica_S30_bc25__testmultiplegenomes.RAST.CDS.2815 | -
UDP glucose glucophosphohydrolase | H2O + UDP-glucose → 2 H+ + Glucose-1-phosphate + UMP | cytosol_0 | 3.6.1.45, 3.6.1.8, 3.6.1.9 | Shewanella_baltica_S30_bc25__testmultiplegenomes.RAST.CDS.1778 | -
Orotidine 5 phosphate diphosphate phospho alpha D ribosyl transferase | PRPP + Orotate → PPi + H+ + Orotidylic acid | cytosol_0 | 2.4.2.10 | Shewanella_baltica_S30_bc25__testmultiplegenomes.RAST.CDS.4203 | -
orotidine 5 phosphate carboxy lyase UMP forming | H+ + Orotidylic acid → CO2 + UMP | cytosol_0 | 4.1.1.23 | Shewanella_baltica_S30_bc25__testmultiplegenomes.RAST.CDS.2310 | -
(S)-Dihydroorotate amidohydrolase | H2O + S-Dihydroorotate ⇌ H+ + N-Carbamoyl-L-aspartate | cytosol_0 | 3.5.2.3 | Shewanella_baltica_S30_bc25__testmultiplegenomes.RAST.CDS.3568 | -
2',3'-Cyclic CMP 3'-nucleotidohydrolase | H2O + 2',3'-Cyclic CMP → H+ + 3'-CMP | cytosol_0 | 3.1.4.16 | Shewanella_baltica_S30_bc25__testmultiplegenomes.RAST.CDS.1723 | -
Cytidine-5'-monophosphate phosphohydrolase | H2O + CMP → Phosphate + Cytidine | cytosol_0 | 3.1.3.5, 3.1.3.91 | (Shewanella_baltica_S30_bc25__testmultiplegenomes.RAST.CDS.1193 or Shewanella_baltica_S30_bc25__testmultiplegenomes.RAST.CDS.2668) or (Shewanella_baltica_S30_bc25__testmultiplegenomes.RAST.CDS.3161 or Shewanella_baltica_S30_bc25__testmultiplegenomes.RAST.CDS.1778) or Shewanella_baltica_S30_bc25__testmultiplegenomes.RAST.CDS.1193 | -
GTP:cytidine 5'-phosphotransferase | GTP + Cytidine → GDP + CMP + H+ | cytosol_0 | 2.7.1.-, 2.7.1.48 | Shewanella_baltica_S30_bc25__testmultiplegenomes.RAST.CDS.2512 | -
dTTP:cytidine 5'-phosphotransferase | TTP + Cytidine → CMP + H+ + dTDP | cytosol_0 | 2.7.1.48 | Shewanella_baltica_S30_bc25__testmultiplegenomes.RAST.CDS.2512 | -
ATP:cytidine 5'-phosphotransferase | ATP + Cytidine → ADP + CMP + H+ | cytosol_0 | 2.7.1.-, 2.7.1.213, 2.7.1.48 | Shewanella_baltica_S30_bc25__testmultiplegenomes.RAST.CDS.2512 | -
UTP:cytidine 5'-phosphotransferase | UTP + Cytidine → UDP + CMP + H+ | cytosol_0 | 2.7.1.48 | Shewanella_baltica_S30_bc25__testmultiplegenomes.RAST.CDS.2512 | -
dATP:cytidine 5'-phosphotransferase | dATP + Cytidine → CMP + H+ + dADP | cytosol_0 | 2.7.1.48 | Shewanella_baltica_S30_bc25__testmultiplegenomes.RAST.CDS.2512 | -
dGTP:cytidine 5'-phosphotransferase | dGTP + Cytidine → CMP + H+ + dGDP | cytosol_0 | 2.7.1.48 | Shewanella_baltica_S30_bc25__testmultiplegenomes.RAST.CDS.2512 | -
Cytidine aminohydrolase | H2O + H+ + Cytidine → NH3 + Uridine | cytosol_0 | 3.5.4.5 | Shewanella_baltica_S30_bc25__testmultiplegenomes.RAST.CDS.2815 | -
2',3'-Cyclic UMP 3'-nucleotidohydrolase | H2O + 2',3'-Cyclic UMP → H+ + 3'-UMP | cytosol_0 | 3.1.4.16 | Shewanella_baltica_S30_bc25__testmultiplegenomes.RAST.CDS.1723 | -
5-Methylcytosine aminohydrolase | H2O + H+ + 5-Methylcytosine → NH3 + Thymine | cytosol_0 | 3.5.4.1 | Shewanella_baltica_S30_bc25__testmultiplegenomes.RAST.CDS.3241 | -
P1 P4 bis5 uridyl tetraphosphate uridylohydrolase | H2O + UppppU → UTP + H+ + UMP | cytosol_0 | 3.6.1.17 | Shewanella_baltica_S30_bc25__testmultiplegenomes.RAST.CDS.2702 | -
Uridine triphosphate pyrophosphohydrolase | H2O + UTP → PPi + 2 H+ + UMP | cytosol_0 | 3.6.1.19, 3.6.1.8 | Shewanella_baltica_S30_bc25__testmultiplegenomes.RAST.CDS.1186 | -
UTP L glutamine amido ligase ADP forming | H2O + ATP + L-Glutamine + UTP → ADP + Phosphate + L-Glutamate + CTP + 2 H+ | cytosol_0 | 6.3.4.2 | Shewanella_baltica_S30_bc25__testmultiplegenomes.RAST.CDS.1187 | -
2 Deoxyuridine 5 triphosphate oxydized thioredoxin 2 oxidoreductase | CTP + trdrd → H2O + dCTP + trdox | cytosol_0 | 1.17.4.2 | Shewanella_baltica_S30_bc25__testmultiplegenomes.RAST.CDS.2847 | -
CTP aminohydrolase | H2O + CTP + H+ → NH3 + UTP | cytosol_0 | 3.5.4.13 | Shewanella_baltica_S30_bc25__testmultiplegenomes.RAST.CDS.2511 | -
2 Deoxyuridine 5 triphosphate oxydized thioredoxin 2 oxidoreductase | UTP + trdrd → H2O + dUTP + trdox | cytosol_0 | 1.17.4.2 | Shewanella_baltica_S30_bc25__testmultiplegenomes.RAST.CDS.2847 | -
UTP:ammonia ligase(ADP-forming) | ATP + NH3 + UTP → ADP + Phosphate + CTP + 2 H+ | cytosol_0 | 6.3.4.2 | Shewanella_baltica_S30_bc25__testmultiplegenomes.RAST.CDS.1187 | -
ATP CDP phosphotransferase | ADP + CTP → ATP + CDP | cytosol_0 | 2.7.4.6 | Shewanella_baltica_S30_bc25__testmultiplegenomes.RAST.CDS.2424 | -
CTP diphosphohydrolase diphosphate forming | H2O + CTP → PPi + CMP + 2 H+ | cytosol_0 | 3.6.1.-, 3.6.1.65, 3.6.1.8 | Shewanella_baltica_S30_bc25__testmultiplegenomes.RAST.CDS.1186 | -
ATP UDP phosphotransferase | ADP + UTP → ATP + UDP | cytosol_0 | 2.7.4.6 | Shewanella_baltica_S30_bc25__testmultiplegenomes.RAST.CDS.2424 | -
UDP phosphohydrolase | H2O + UDP → Phosphate + 2 H+ + UMP | cytosol_0 | 3.6.1.5, 3.6.1.6 | Shewanella_baltica_S30_bc25__testmultiplegenomes.RAST.CDS.43 | -
hydrogen carbonate L glutamine amido ligase ADP forming carbamate phosphorylating | H2O + 2 ATP + L-Glutamine + H2CO3 → 2 ADP + Phosphate + L-Glutamate + 2 H+ + Carbamoylphosphate | cytosol_0 | 6.3.5.5 | Shewanella_baltica_S30_bc25__testmultiplegenomes.RAST.CDS.1014 and Shewanella_baltica_S30_bc25__testmultiplegenomes.RAST.CDS.1013 | -
Carbamoyl-phosphate:L-aspartate carbamoyltransferase | L-Aspartate + Carbamoylphosphate → Phosphate + H+ + N-Carbamoyl-L-aspartate | cytosol_0 | 2.1.3.2 | Shewanella_baltica_S30_bc25__testmultiplegenomes.RAST.CDS.3345 | -
ATP dTDP phosphotransferase | ADP + TTP → ATP + dTDP | cytosol_0 | 2.7.4.6 | Shewanella_baltica_S30_bc25__testmultiplegenomes.RAST.CDS.2424 | -
2 Deoxyuridine 5 diphosphate oxidized thioredoxin 2 oxidoreductase | UDP + trdrd → H2O + dUDP + trdox | cytosol_0 | 1.17.4.1 | Shewanella_baltica_S30_bc25__testmultiplegenomes.RAST.CDS.2328 or Shewanella_baltica_S30_bc25__testmultiplegenomes.RAST.CDS.2327 | -
NADPH oxidized thioredoxin oxidoreductase | NADP + trdrd → NADPH + H+ + trdox | cytosol_0 | 1.6.4.5, 1.8.1.9 | Shewanella_baltica_S30_bc25__testmultiplegenomes.RAST.CDS.2243 | -

Genes: Shewanella_baltica_S30_bc25__testmultiplegenomes.RAST.CDS.2315, Shewanella_baltica_S30_bc25__testmultiplegenomes.RAST.CDS.2424, Shewanella_baltica_S30_bc25__testmultiplegenomes.RAST.CDS.2512, Shewanella_baltica_S30_bc25__testmultiplegenomes.RAST.CDS.1193, Shewanella_baltica_S30_bc25__testmultiplegenomes.RAST.CDS.1778, Shewanella_baltica_S30_bc25__testmultiplegenomes.RAST.CDS.3161, Shewanella_baltica_S30_bc25__testmultiplegenomes.RAST.CDS.2668, Shewanella_baltica_S30_bc25__testmultiplegenomes.RAST.CDS.2847, Shewanella_baltica_S30_bc25__testmultiplegenomes.RAST.CDS.2310, Shewanella_baltica_S30_bc25__testmultiplegenomes.RAST.CDS.3241, Shewanella_baltica_S30_bc25__testmultiplegenomes.RAST.CDS.4203, Shewanella_baltica_S30_bc25__testmultiplegenomes.RAST.CDS.3568, Shewanella_baltica_S30_bc25__testmultiplegenomes.RAST.CDS.1723, Shewanella_baltica_S30_bc25__testmultiplegenomes.RAST.CDS.1186, Shewanella_baltica_S30_bc25__testmultiplegenomes.RAST.CDS.1104, Shewanella_baltica_S30_bc25__testmultiplegenomes.RAST.CDS.1496, Shewanella_baltica_S30_bc25__testmultiplegenomes.RAST.CDS.43, Shewanella_baltica_S30_bc25__testmultiplegenomes.RAST.CDS.2762, Shewanella_baltica_S30_bc25__testmultiplegenomes.RAST.CDS.739, Shewanella_baltica_S30_bc25__testmultiplegenomes.RAST.CDS.1187, Shewanella_baltica_S30_bc25__testmultiplegenomes.RAST.CDS.3345, Shewanella_baltica_S30_bc25__testmultiplegenomes.RAST.CDS.2702, Shewanella_baltica_S30_bc25__testmultiplegenomes.RAST.CDS.2511, Shewanella_baltica_S30_bc25__testmultiplegenomes.RAST.CDS.1014, Shewanella_baltica_S30_bc25__testmultiplegenomes.RAST.CDS.1013, Shewanella_baltica_S30_bc25__testmultiplegenomes.RAST.CDS.4104, Shewanella_baltica_S30_bc25__testmultiplegenomes.RAST.CDS.2508, Shewanella_baltica_S30_bc25__testmultiplegenomes.RAST.CDS.2815, Shewanella_baltica_S30_bc25__testmultiplegenomes.RAST.CDS.1335, Shewanella_baltica_S30_bc25__testmultiplegenomes.RAST.CDS.2328, Shewanella_baltica_S30_bc25__testmultiplegenomes.RAST.CDS.2327, Shewanella_baltica_S30_bc25__testmultiplegenomes.RAST.CDS.3070, Shewanella_baltica_S30_bc25__testmultiplegenomes.RAST.CDS.1106, Shewanella_baltica_S30_bc25__testmultiplegenomes.RAST.CDS.4199, Shewanella_baltica_S30_bc25__testmultiplegenomes.RAST.CDS.2243, Shewanella_baltica_S30_bc25__testmultiplegenomes.RAST.CDS.3318